Fructose and mannose metabolism in Bacillus sp. X1(2014)
Subsystem of KBase model GCF_000747345.1, a genome-scale metabolic model of Bacillus sp. X1(2014). It holds 3 reactions and 3 genes.
The model file names no subsystems; reactions are grouped by the subsystem or pathway that their identifiers have in BiGG, VMH, KEGG or MetaCyc, so a group may be only a fragment of its pathway.

reaction | equation | compartment | EC | gene rule | PMID
ATP:D-fructose-1-phosphate 6-phosphotransferase | ATP + D-fructose-1-phosphate <-> ADP + H+ + D-fructose-1,6-bisphosphate | cytosol | 2.7.1.56 | HW35_RS02430 | -
D-Fructose 1-phosphate D-glyceraldehyde-3-phosphate-lyase | D-fructose-1-phosphate <-> Glycerone-phosphate + D-Glyceraldehyde | cytosol | 4.1.2.13 | HW35_RS08725 | -
D-Mannose 6-phosphate 1,6-phosphomutase | D-mannose-6-phosphate <-> D-Mannose1-phosphate | cytosol | 5.4.2.8 | HW35_RS13960 | -

Genes: HW35_RS02430, HW35_RS08725, HW35_RS13960